pyrimidine deoxyribonucleosides salvage in an organism or community that the file does not name
Subsystem of output_orthofinder_from_IAI1 (PaulineGHG/aucomana), a genome-scale metabolic model of an organism or community that the file does not name. It holds 4 reactions and 3 genes.

- H+ + 2'-deoxycytidine + H2O => 2'-deoxyuridine + ammonium in the cytosol. cytidine/deoxycytidine deaminase, encoded by LF82_0282.
- 2'-deoxyuridine + ATP => H+ + dUMP + ADP in the cytosol. thymidine kinase/deoxyuridine kinase, encoded by LF82_2239.
- a 5,10-methylenetetrahydrofolate + dUMP => dTMP + a 7,8-dihydrofolate in the cytosol. thymidylate synthetase, encoded by LF82_2267.
- thymidine + ATP => H+ + dTMP + ADP in the cytosol. thymidine kinase/deoxyuridine kinase, encoded by LF82_2239.